One subsystem of ModelinRefCondition_4mpetz (SystemsBioinformatics/cbmpy), a genome-scale metabolic model of an organism or community that the file does not name: 5 reactions.
The model file names no subsystems; reactions are grouped by the subsystem or pathway that their identifiers have in BiGG, VMH, KEGG or MetaCyc, so a group may be only a fragment of its pathway.

reaction | equation | compartment | EC | gene rule | PMID
D-Lactaldehyde_NAD+ oxidoreductase (glutathione-formylating) | NAD+ + Reduced glutathione + D-Lactaldehyde ⇌ H+ + NADH + (R)-S-Lactoylglutathione | cytosol | - | - | -
D-lactate dehydrogenase | NAD+ + D-Lactate ⇌ H+ + NADH + Pyruvate | cytosol | 1.1.1.28 | - | -
acetate kinase | ATP + Acetate ⇌ ADP + Acetyl phosphate | cytosol | 2.7.2.1, 2.7.2.15 | - | -
phosphotransacetylase | Acetyl-CoA + Phosphate ⇌ CoA + Acetyl phosphate | cytosol | 2.3.1.8 | - | -
acetyl-CoA synthetase | ATP + CoA + Acetate → Diphosphate + Acetyl-CoA + AMP | cytosol | 6.2.1.1 | - | -

Subsystem: Pyruvate metabolism